Metabolic pathways - Brucella melitensis bv. 3 Ether (part 1 of 7)
KEGG pathway bmee01100
Organism: Brucella melitensis bv. 3 Ether (Prokaryotes > Bacteria > Alphaproteobacteria > Brucella)
Derived from the reference map by orthology, which does not show that the pathway is active here.
Class: Pathway map

Fatty acid biosynthesis, elongation (module M00083, complete in this genome)
(1) Acetyl-[acyl-carrier protein] + Malonyl-[acyl-carrier protein] <=> Acetoacetyl-[acp]. Acetyl-[acyl-carrier protein] + Malonyl-[acyl-carrier protein] <=> Acetoacetyl-[acp] + CO2 + Acyl-carrier protein (R04355, EC 2.3.1.179, 2.3.1.41). Catalysed by 3-oxoacyl-[acyl-carrier-protein] synthase I: DK62_1416; 3-oxoacyl-[acyl-carrier-protein] synthase II: DK62_557, DK62_558, fabF (DK62_940).
(2) Acetoacetyl-[acp] <=> (3R)-3-Hydroxybutanoyl-[acyl-carrier protein]. (3R)-3-Hydroxybutanoyl-[acyl-carrier protein] + NADP+ <=> Acetoacetyl-[acp] + NADPH + H+ (R04533, EC 1.1.1.100). Catalysed by 3-oxoacyl-[acyl-carrier protein] reductase: DK62_2217, DK62_2440, DK62_2671, DK62_3031, fabG (DK62_942).
(3) (3R)-3-Hydroxybutanoyl-[acyl-carrier protein] <=> But-2-enoyl-[acyl-carrier protein]. (3R)-3-Hydroxybutanoyl-[acyl-carrier protein] <=> But-2-enoyl-[acyl-carrier protein] + H2O (R04428, EC 4.2.1.59). Catalysed by 3-hydroxyacyl-[acyl-carrier protein] dehydratase / trans-2-decenoyl-[acyl-carrier protein] isomerase: fabA (DK62_1415); 3-hydroxyacyl-[acyl-carrier-protein] dehydratase: fabZ (DK62_270).
(4) But-2-enoyl-[acyl-carrier protein] <=> Butyryl-[acp]. Butyryl-[acp] + NAD+ <=> But-2-enoyl-[acyl-carrier protein] + NADH + H+ (R04429, EC 1.3.1.9). Catalysed by enoyl-[acyl-carrier protein] reductase I: DK62_1417, DK62_977. Alternatively: Butyryl-[acp] + NADP+ <=> But-2-enoyl-[acyl-carrier protein] + NADPH + H+ (R04430, EC 1.3.1.10). Catalysed by enoyl-[acyl-carrier protein] reductase I: DK62_1417, DK62_977.
(5) Butyryl-[acp] + Malonyl-[acyl-carrier protein] <=> 3-Oxohexanoyl-[acp]. Butyryl-[acp] + Malonyl-[acyl-carrier protein] <=> 3-Oxohexanoyl-[acp] + CO2 + Acyl-carrier protein (R04952, EC 2.3.1.179, 2.3.1.41). Catalysed by 3-oxoacyl-[acyl-carrier-protein] synthase I: DK62_1416; 3-oxoacyl-[acyl-carrier-protein] synthase II: DK62_557, DK62_558, fabF.
(6) 3-Oxohexanoyl-[acp] <=> (3R)-3-Hydroxyhexanoyl-[acyl-carrier protein]. (3R)-3-Hydroxyhexanoyl-[acyl-carrier protein] + NADP+ <=> 3-Oxohexanoyl-[acp] + NADPH + H+ (R04953, EC 1.1.1.100). Catalysed by 3-oxoacyl-[acyl-carrier protein] reductase: DK62_2217, DK62_2440, DK62_2671, DK62_3031, fabG.
(7) (3R)-3-Hydroxyhexanoyl-[acyl-carrier protein] <=> trans-Hex-2-enoyl-[acp]. (3R)-3-Hydroxyhexanoyl-[acyl-carrier protein] <=> trans-Hex-2-enoyl-[acp] + H2O (R04954, EC 4.2.1.59). Catalysed by 3-hydroxyacyl-[acyl-carrier protein] dehydratase / trans-2-decenoyl-[acyl-carrier protein] isomerase: fabA; 3-hydroxyacyl-[acyl-carrier-protein] dehydratase: fabZ.
(8) trans-Hex-2-enoyl-[acp] <=> Hexanoyl-[acp]. Hexanoyl-[acp] + NAD+ <=> trans-Hex-2-enoyl-[acp] + NADH + H+ (R04955, EC 1.3.1.9). Catalysed by enoyl-[acyl-carrier protein] reductase I: DK62_1417, DK62_977. Alternatively: Hexanoyl-[acp] + NADP+ <=> trans-Hex-2-enoyl-[acp] + NADPH + H+ (R04956, EC 1.3.1.10). Catalysed by enoyl-[acyl-carrier protein] reductase I: DK62_1417, DK62_977.
(9) Hexanoyl-[acp] + Malonyl-[acyl-carrier protein] <=> 3-Oxooctanoyl-[acp]. Hexanoyl-[acp] + Malonyl-[acyl-carrier protein] <=> 3-Oxooctanoyl-[acp] + CO2 + Acyl-carrier protein (R04957, EC 2.3.1.179, 2.3.1.41). Catalysed by 3-oxoacyl-[acyl-carrier-protein] synthase I: DK62_1416; 3-oxoacyl-[acyl-carrier-protein] synthase II: DK62_557, DK62_558, fabF.
(10) 3-Oxooctanoyl-[acp] <=> (3R)-3-Hydroxyoctanoyl-[acyl-carrier protein]. (3R)-3-Hydroxyoctanoyl-[acyl-carrier protein] + NADP+ <=> 3-Oxooctanoyl-[acp] + NADPH + H+ (R04536, EC 1.1.1.100). Catalysed by 3-oxoacyl-[acyl-carrier protein] reductase: DK62_2217, DK62_2440, DK62_2671, DK62_3031, fabG.
(11) (3R)-3-Hydroxyoctanoyl-[acyl-carrier protein] <=> trans-Oct-2-enoyl-[acp]. (3R)-3-Hydroxyoctanoyl-[acyl-carrier protein] <=> trans-Oct-2-enoyl-[acp] + H2O (R04537, EC 4.2.1.59). Catalysed by 3-hydroxyacyl-[acyl-carrier protein] dehydratase / trans-2-decenoyl-[acyl-carrier protein] isomerase: fabA; 3-hydroxyacyl-[acyl-carrier-protein] dehydratase: fabZ.
(12) trans-Oct-2-enoyl-[acp] <=> Octanoyl-[acp]. Octanoyl-[acp] + NAD+ <=> trans-Oct-2-enoyl-[acp] + NADH + H+ (R04958, EC 1.3.1.9). Catalysed by enoyl-[acyl-carrier protein] reductase I: DK62_1417, DK62_977. Alternatively: Octanoyl-[acp] + NADP+ <=> trans-Oct-2-enoyl-[acp] + NADPH + H+ (R04959, EC 1.3.1.10). Catalysed by enoyl-[acyl-carrier protein] reductase I: DK62_1417, DK62_977.
(13) Octanoyl-[acp] + Malonyl-[acyl-carrier protein] <=> 3-Oxodecanoyl-[acp]. Octanoyl-[acp] + Malonyl-[acyl-carrier protein] <=> 3-Oxodecanoyl-[acp] + CO2 + Acyl-carrier protein (R04960, EC 2.3.1.179, 2.3.1.41). Catalysed by 3-oxoacyl-[acyl-carrier-protein] synthase I: DK62_1416; 3-oxoacyl-[acyl-carrier-protein] synthase II: DK62_557, DK62_558, fabF.
(14) 3-Oxodecanoyl-[acp] <=> (3R)-3-Hydroxydecanoyl-[acyl-carrier protein]. (3R)-3-Hydroxydecanoyl-[acyl-carrier protein] + NADP+ <=> 3-Oxodecanoyl-[acp] + NADPH (R04534, EC 1.1.1.100). Catalysed by 3-oxoacyl-[acyl-carrier protein] reductase: DK62_2217, DK62_2440, DK62_2671, DK62_3031, fabG.
(15) (3R)-3-Hydroxydecanoyl-[acyl-carrier protein] <=> trans-Dec-2-enoyl-[acp]. (3R)-3-Hydroxydecanoyl-[acyl-carrier protein] <=> trans-Dec-2-enoyl-[acp] + H2O (R04535, EC 4.2.1.59). Catalysed by 3-hydroxyacyl-[acyl-carrier protein] dehydratase / trans-2-decenoyl-[acyl-carrier protein] isomerase: fabA; 3-hydroxyacyl-[acyl-carrier-protein] dehydratase: fabZ.
(16) trans-Dec-2-enoyl-[acp] <=> Decanoyl-[acp]. Decanoyl-[acp] + NAD+ <=> trans-Dec-2-enoyl-[acp] + NADH + H+ (R04961, EC 1.3.1.9). Catalysed by enoyl-[acyl-carrier protein] reductase I: DK62_1417, DK62_977. Alternatively: Decanoyl-[acp] + NADP+ <=> trans-Dec-2-enoyl-[acp] + NADPH + H+ (R04962, EC 1.3.1.10). Catalysed by enoyl-[acyl-carrier protein] reductase I: DK62_1417, DK62_977.
(17) Decanoyl-[acp] + Malonyl-[acyl-carrier protein] <=> 3-Oxododecanoyl-[acp]. Decanoyl-[acp] + Malonyl-[acyl-carrier protein] <=> 3-Oxododecanoyl-[acp] + CO2 + Acyl-carrier protein (R04963, EC 2.3.1.179, 2.3.1.41). Catalysed by 3-oxoacyl-[acyl-carrier-protein] synthase I: DK62_1416; 3-oxoacyl-[acyl-carrier-protein] synthase II: DK62_557, DK62_558, fabF.
(18) 3-Oxododecanoyl-[acp] <=> (3R)-3-Hydroxydodecanoyl-[acyl-carrier protein]. (3R)-3-Hydroxydodecanoyl-[acyl-carrier protein] + NADP+ <=> 3-Oxododecanoyl-[acp] + NADPH + H+ (R04964, EC 1.1.1.100). Catalysed by 3-oxoacyl-[acyl-carrier protein] reductase: DK62_2217, DK62_2440, DK62_2671, DK62_3031, fabG.
(19) (3R)-3-Hydroxydodecanoyl-[acyl-carrier protein] <=> trans-Dodec-2-enoyl-[acp]. (3R)-3-Hydroxydodecanoyl-[acyl-carrier protein] <=> trans-Dodec-2-enoyl-[acp] + H2O (R04965, EC 4.2.1.59). Catalysed by 3-hydroxyacyl-[acyl-carrier protein] dehydratase / trans-2-decenoyl-[acyl-carrier protein] isomerase: fabA; 3-hydroxyacyl-[acyl-carrier-protein] dehydratase: fabZ.
(20) trans-Dodec-2-enoyl-[acp] <=> Dodecanoyl-[acyl-carrier protein]. Dodecanoyl-[acyl-carrier protein] + NAD+ <=> trans-Dodec-2-enoyl-[acp] + NADH + H+ (R04724, EC 1.3.1.9). Catalysed by enoyl-[acyl-carrier protein] reductase I: DK62_1417, DK62_977. Alternatively: Dodecanoyl-[acyl-carrier protein] + NADP+ <=> trans-Dodec-2-enoyl-[acp] + NADPH + H+ (R04725, EC 1.3.1.10). Catalysed by enoyl-[acyl-carrier protein] reductase I: DK62_1417, DK62_977.
(21) Dodecanoyl-[acyl-carrier protein] + Malonyl-[acyl-carrier protein] <=> 3-Oxotetradecanoyl-[acp]. Dodecanoyl-[acyl-carrier protein] + Malonyl-[acyl-carrier protein] <=> 3-Oxotetradecanoyl-[acp] + CO2 + Acyl-carrier protein (R04726, EC 2.3.1.179, 2.3.1.41). Catalysed by 3-oxoacyl-[acyl-carrier-protein] synthase I: DK62_1416; 3-oxoacyl-[acyl-carrier-protein] synthase II: DK62_557, DK62_558, fabF.
(22) 3-Oxotetradecanoyl-[acp] <=> (3R)-3-Hydroxytetradecanoyl-[acyl-carrier protein]. (3R)-3-Hydroxytetradecanoyl-[acyl-carrier protein] + NADP+ <=> 3-Oxotetradecanoyl-[acp] + NADPH + H+ (R04566, EC 1.1.1.100). Catalysed by 3-oxoacyl-[acyl-carrier protein] reductase: DK62_2217, DK62_2440, DK62_2671, DK62_3031, fabG.
(23) (3R)-3-Hydroxytetradecanoyl-[acyl-carrier protein] <=> trans-Tetradec-2-enoyl-[acp]. (3R)-3-Hydroxytetradecanoyl-[acyl-carrier protein] <=> trans-Tetradec-2-enoyl-[acp] + H2O (R04568, EC 4.2.1.59). Catalysed by 3-hydroxyacyl-[acyl-carrier protein] dehydratase / trans-2-decenoyl-[acyl-carrier protein] isomerase: fabA; 3-hydroxyacyl-[acyl-carrier-protein] dehydratase: fabZ.
(24) trans-Tetradec-2-enoyl-[acp] <=> Tetradecanoyl-[acp]. Tetradecanoyl-[acp] + NAD+ <=> trans-Tetradec-2-enoyl-[acp] + NADH + H+ (R04966, EC 1.3.1.9). Catalysed by enoyl-[acyl-carrier protein] reductase I: DK62_1417, DK62_977. Alternatively: Tetradecanoyl-[acp] + NADP+ <=> trans-Tetradec-2-enoyl-[acp] + NADPH + H+ (R04967, EC 1.3.1.10). Catalysed by enoyl-[acyl-carrier protein] reductase I: DK62_1417, DK62_977.
(25) Tetradecanoyl-[acp] + Malonyl-[acyl-carrier protein] <=> 3-Oxohexadecanoyl-[acp]. Tetradecanoyl-[acp] + Malonyl-[acyl-carrier protein] <=> 3-Oxohexadecanoyl-[acp] + CO2 + Acyl-carrier protein (R04968, EC 2.3.1.179, 2.3.1.41). Catalysed by 3-oxoacyl-[acyl-carrier-protein] synthase I: DK62_1416; 3-oxoacyl-[acyl-carrier-protein] synthase II: DK62_557, DK62_558, fabF.
(26) 3-Oxohexadecanoyl-[acp] <=> (3R)-3-Hydroxypalmitoyl-[acyl-carrier protein]. (3R)-3-Hydroxypalmitoyl-[acyl-carrier protein] + NADP+ <=> 3-Oxohexadecanoyl-[acp] + NADPH + H+ (R04543, EC 1.1.1.100). Catalysed by 3-oxoacyl-[acyl-carrier protein] reductase: DK62_2217, DK62_2440, DK62_2671, DK62_3031, fabG.
(27) (3R)-3-Hydroxypalmitoyl-[acyl-carrier protein] <=> trans-Hexadec-2-enoyl-[acp]. (3R)-3-Hydroxypalmitoyl-[acyl-carrier protein] <=> trans-Hexadec-2-enoyl-[acp] + H2O (R04544, EC 4.2.1.59). Catalysed by 3-hydroxyacyl-[acyl-carrier protein] dehydratase / trans-2-decenoyl-[acyl-carrier protein] isomerase: fabA; 3-hydroxyacyl-[acyl-carrier-protein] dehydratase: fabZ.
(28) trans-Hexadec-2-enoyl-[acp] <=> Hexadecanoyl-[acp]. Hexadecanoyl-[acp] + NAD+ <=> trans-Hexadec-2-enoyl-[acp] + NADH + H+ (R04969, EC 1.3.1.9). Catalysed by enoyl-[acyl-carrier protein] reductase I: DK62_1417, DK62_977. Alternatively: Hexadecanoyl-[acp] + NADP+ <=> trans-Hexadec-2-enoyl-[acp] + NADPH + H+ (R04970, EC 1.3.1.10). Catalysed by enoyl-[acyl-carrier protein] reductase I: DK62_1417, DK62_977.

Citrate cycle (TCA cycle, Krebs cycle) (module M00009, complete in this genome)
(1) Acetyl-CoA + Oxaloacetate <=> Citrate. Citrate + CoA <=> Acetyl-CoA + H2O + Oxaloacetate (R00351, EC 2.3.3.1). Catalysed by citrate synthase: gltA (DK62_274).
(2) Citrate <=> Isocitrate. Citrate <=> cis-Aconitate + H2O (R01325, EC 4.2.1.3). Catalysed by aconitate hydratase A / 2-methylisocitrate dehydratase: acnA (DK62_1314). Then: Isocitrate <=> cis-Aconitate + H2O (R01900, EC 4.2.1.3). Catalysed by aconitate hydratase A / 2-methylisocitrate dehydratase: acnA. Alternatively: Citrate <=> Isocitrate (R01324, EC 4.2.1.3). Catalysed by aconitate hydratase A / 2-methylisocitrate dehydratase: acnA.
(3) Isocitrate <=> 2-Oxoglutarate. Isocitrate + NADP+ <=> Oxalosuccinate + NADPH + H+ (R01899, EC 1.1.1.42). Catalysed by isocitrate dehydrogenase: DK62_225. Then: Oxalosuccinate <=> 2-Oxoglutarate + CO2 (R00268, EC 1.1.1.42). Catalysed by isocitrate dehydrogenase: DK62_225. Alternatively: Isocitrate + NADP+ <=> 2-Oxoglutarate + CO2 + NADPH + H+ (R00267, EC 1.1.1.42). Catalysed by isocitrate dehydrogenase: DK62_225.
(4) 2-Oxoglutarate + Enzyme N6-(lipoyl)lysine => [Dihydrolipoyllysine-residue succinyltransferase] S-succinyldihydrolipoyllysine. 2-Oxoglutarate + Thiamin diphosphate <=> 3-Carboxy-1-hydroxypropyl-ThPP + CO2 (R00621, EC 1.2.4.2). Catalysed by 2-oxoglutarate dehydrogenase E1 component: sucA (DK62_1649). Then: 3-Carboxy-1-hydroxypropyl-ThPP + Enzyme N6-(lipoyl)lysine <=> [Dihydrolipoyllysine-residue succinyltransferase] S-succinyldihydrolipoyllysine + Thiamin diphosphate (R03316, EC 1.2.4.2). Catalysed by 2-oxoglutarate dehydrogenase E1 component: sucA. Alternatively: 2-Oxoglutarate + Enzyme N6-(lipoyl)lysine <=> [Dihydrolipoyllysine-residue succinyltransferase] S-succinyldihydrolipoyllysine + CO2 (R01700, EC 1.2.4.2). Catalysed by 2-oxoglutarate dehydrogenase E1 component: sucA.
(5) [Dihydrolipoyllysine-residue succinyltransferase] S-succinyldihydrolipoyllysine => Succinyl-CoA + Enzyme N6-(dihydrolipoyl)lysine. Succinyl-CoA + Enzyme N6-(dihydrolipoyl)lysine <=> CoA + [Dihydrolipoyllysine-residue succinyltransferase] S-succinyldihydrolipoyllysine (R02570, EC 2.3.1.61). Catalysed by 2-oxoglutarate dehydrogenase E2 component (dihydrolipoamide succinyltransferase): sucB (DK62_1650).
(6) Enzyme N6-(dihydrolipoyl)lysine <=> Enzyme N6-(lipoyl)lysine. Enzyme N6-(dihydrolipoyl)lysine + NAD+ <=> Enzyme N6-(lipoyl)lysine + NADH + H+ (R07618, EC 1.8.1.4). Catalysed by dihydrolipoyl dehydrogenase: lpdA (DK62_1654), lpdA (DK62_2904), lpdA (DK62_297).
(7) Succinyl-CoA <=> Succinate. ATP + Succinate + CoA <=> ADP + Orthophosphate + Succinyl-CoA (R00405, EC 6.2.1.5). Catalysed by succinyl-CoA synthetase alpha subunit: sucD (DK62_1648); succinyl-CoA synthetase beta subunit: sucC (DK62_1647). Alternatively: Succinyl-CoA + Acetate <=> Acetyl-CoA + Succinate (R10343, EC 2.8.3.18). Catalysed by succinyl-CoA:acetate CoA-transferase: DK62_366.
(8) Succinate <=> Fumarate. Quinone + Succinate <=> Hydroquinone + Fumarate (R02164, EC 1.3.5.1). Catalysed by succinate dehydrogenase flavoprotein subunit: sdhA (DK62_1670); succinate dehydrogenase iron-sulfur subunit: DK62_1671; succinate dehydrogenase cytochrome b subunit: sdhC (DK62_1668); succinate dehydrogenase membrane anchor subunit: sdhD (DK62_1669).
(9) Fumarate <=> (S)-Malate. (S)-Malate <=> Fumarate + H2O (R01082, EC 4.2.1.2). Catalysed by fumarate hydratase, class I: DK62_461; fumarate hydratase, class II: fumC (DK62_3201).
(10) (S)-Malate <=> Oxaloacetate. (S)-Malate + NAD+ <=> Oxaloacetate + NADH + H+ (R00342, EC 1.1.1.37). Catalysed by malate dehydrogenase: mdh (DK62_1646).

Tetrahydrofolate biosynthesis, GTP => THF (module M00126, complete in this genome)
(1) GTP <=> Formamidopyrimidine nucleoside triphosphate. GTP + H2O <=> Formamidopyrimidine nucleoside triphosphate (R00428, EC 3.5.4.16). Catalysed by GTP cyclohydrolase IA: folE (DK62_349).
(2) Formamidopyrimidine nucleoside triphosphate <=> 2,5-Diaminopyrimidine nucleoside triphosphate. Formamidopyrimidine nucleoside triphosphate + H2O <=> 2,5-Diaminopyrimidine nucleoside triphosphate + Formate (R05046, EC 3.5.4.16). Catalysed by GTP cyclohydrolase IA: folE.
(3) 2,5-Diaminopyrimidine nucleoside triphosphate <=> 2,5-Diamino-6-(5'-triphosphoryl-3',4'-trihydroxy-2'-oxopentyl)-amino-4-oxopyrimidine (R05048, EC 3.5.4.16). Catalysed by GTP cyclohydrolase IA: folE.
(4) 2,5-Diamino-6-(5'-triphosphoryl-3',4'-trihydroxy-2'-oxopentyl)-amino-4-oxopyrimidine <=> 7,8-Dihydroneopterin 3'-triphosphate. 7,8-Dihydroneopterin 3'-triphosphate + H2O <=> 2,5-Diamino-6-(5'-triphosphoryl-3',4'-trihydroxy-2'-oxopentyl)-amino-4-oxopyrimidine (R04639, EC 3.5.4.16). Catalysed by GTP cyclohydrolase IA: folE.
(5) 7,8-Dihydroneopterin 3'-triphosphate <=> Dihydroneopterin phosphate. Reaction R04638. No gene is listed for this step.
(6) Dihydroneopterin phosphate <=> 7,8-Dihydroneopterin. Reaction R04621. No gene is listed for this step.
- Alternative to steps 5-6: 7,8-Dihydroneopterin 3'-triphosphate <=> 7,8-Dihydroneopterin. 7,8-Dihydroneopterin 3'-triphosphate + 3 H2O <=> 7,8-Dihydroneopterin + 3 Orthophosphate (R04620, EC 3.1.3.1). Catalysed by alkaline phosphatase: DK62_223.
(7) 7,8-Dihydroneopterin <=> 6-(Hydroxymethyl)-7,8-dihydropterin. 7,8-Dihydroneopterin <=> Glycolaldehyde + 6-(Hydroxymethyl)-7,8-dihydropterin (R03504, EC 4.1.2.25). Catalysed by 7,8-dihydroneopterin aldolase/epimerase/oxygenase: folB (DK62_394).
(8) 6-(Hydroxymethyl)-7,8-dihydropterin <=> 6-Hydroxymethyl-7,8-dihydropterin diphosphate. ATP + 6-(Hydroxymethyl)-7,8-dihydropterin <=> AMP + 6-Hydroxymethyl-7,8-dihydropterin diphosphate (R03503, EC 2.7.6.3). Catalysed by 2-amino-4-hydroxy-6-hydroxymethyldihydropteridine diphosphokinase: folK (DK62_393).
(9) From the product of step 7: 6-(Hydroxymethyl)-7,8-dihydropterin <=> Dihydropteroate. 6-(Hydroxymethyl)-7,8-dihydropterin + 4-Aminobenzoate <=> Dihydropteroate + H2O (R03066, EC 2.5.1.15). Catalysed by dihydropteroate synthase: folP (DK62_395).
(10) From the product of step 8: 6-Hydroxymethyl-7,8-dihydropterin diphosphate <=> Dihydropteroate. 6-Hydroxymethyl-7,8-dihydropterin diphosphate + 4-Aminobenzoate <=> Diphosphate + Dihydropteroate (R03067, EC 2.5.1.15). Catalysed by dihydropteroate synthase: folP.
(11) Dihydropteroate <=> Dihydrofolate. ATP + Dihydropteroate + L-Glutamate <=> ADP + Orthophosphate + Dihydrofolate (R02237, EC 6.3.2.12, 6.3.2.17). Catalysed by dihydrofolate synthase / folylpolyglutamate synthase: folC (DK62_1478).
(12) Dihydrofolate <=> Tetrahydrofolate. Tetrahydrofolate + NAD+ <=> Dihydrofolate + NADH + H+ (R00936, EC 1.5.1.3). Catalysed by dihydrofolate reductase: DK62_40. Alternatively: Tetrahydrofolate + NADP+ <=> Dihydrofolate + NADPH + H+ (R00939, EC 1.5.1.3). Catalysed by dihydrofolate reductase: DK62_40.

Pentose phosphate pathway (Pentose phosphate cycle) (module M00004, complete in this genome)
(1) beta-D-Glucose 6-phosphate <=> D-Glucono-1,5-lactone 6-phosphate. beta-D-Glucose 6-phosphate + NADP+ <=> D-Glucono-1,5-lactone 6-phosphate + NADPH + H+ (R02736, EC 1.1.1.363, 1.1.1.49). Catalysed by glucose-6-phosphate 1-dehydrogenase: zwf (DK62_2670). Alternatively: beta-D-Glucose 6-phosphate + NAD+ <=> D-Glucono-1,5-lactone 6-phosphate + NADH + H+ (R10907, EC 1.1.1.363). Catalysed by glucose-6-phosphate 1-dehydrogenase: zwf.
(2) D-Glucono-1,5-lactone 6-phosphate <=> 6-Phospho-D-gluconate. D-Glucono-1,5-lactone 6-phosphate + H2O <=> 6-Phospho-D-gluconate (R02035, EC 3.1.1.31). Catalysed by 6-phosphogluconolactonase: pgl (DK62_2669).
(3) 6-Phospho-D-gluconate <=> D-Ribulose 5-phosphate. 6-Phospho-D-gluconate + NADP+ <=> D-Ribulose 5-phosphate + CO2 + NADPH + H+ (R01528, EC 1.1.1.44). Catalysed by 6-phosphogluconate dehydrogenase: gnd (DK62_2144). Alternatively: 6-Phospho-D-gluconate + NAD+ <=> D-Ribulose 5-phosphate + CO2 + NADH + H+ (R10221, EC 1.1.1.343). Catalysed by 6-phosphogluconate dehydrogenase: gnd.
(4) D-Ribulose 5-phosphate <=> D-Xylulose 5-phosphate (R01529, EC 5.1.3.1). Catalysed by ribulose-phosphate 3-epimerase: rpe (DK62_561).
(5) From the product of step 3: D-Ribulose 5-phosphate <=> D-Ribose 5-phosphate. D-Ribose 5-phosphate <=> D-Ribulose 5-phosphate (R01056, EC 5.3.1.6). Catalysed by ribose 5-phosphate isomerase A: rpiA (DK62_414).
(6) D-Ribose 5-phosphate + D-Xylulose 5-phosphate <=> Sedoheptulose 7-phosphate + D-Glyceraldehyde 3-phosphate. Sedoheptulose 7-phosphate + D-Glyceraldehyde 3-phosphate <=> D-Ribose 5-phosphate + D-Xylulose 5-phosphate (R01641, EC 2.2.1.1). Catalysed by transketolase: tkt (DK62_1824).
(7) Sedoheptulose 7-phosphate + D-Glyceraldehyde 3-phosphate <=> D-Erythrose 4-phosphate + D-Fructose 6-phosphate (R08575, EC 2.2.1.2). Catalysed by transaldolase: fsa (DK62_1760).
(8) D-Erythrose 4-phosphate + D-Xylulose 5-phosphate <=> D-Fructose 6-phosphate + D-Glyceraldehyde 3-phosphate. D-Fructose 6-phosphate + D-Glyceraldehyde 3-phosphate <=> D-Erythrose 4-phosphate + D-Xylulose 5-phosphate (R01067, EC 2.2.1.1). Catalysed by transketolase: tkt.
(9) D-Fructose 6-phosphate <=> alpha-D-Glucose 6-phosphate. alpha-D-Glucose 6-phosphate <=> D-Fructose 6-phosphate (R13199, EC 5.3.1.9). Catalysed by glucose-6-phosphate isomerase: DK62_1096.
(10) alpha-D-Glucose 6-phosphate <=> beta-D-Glucose 6-phosphate (R02739, EC 5.3.1.9). Catalysed by glucose-6-phosphate isomerase: DK62_1096.

Valine/isoleucine biosynthesis, pyruvate => valine / 2-oxobutanoate => isoleucine (module M00019, complete in this genome)
(1) Pyruvate <=> (S)-2-Acetolactate. (S)-2-Acetolactate + CO2 <=> 2 Pyruvate (R00226, EC 2.2.1.6). Catalysed by acetolactate synthase I/II/III large subunit: DK62_2510, ilvB (DK62_48); acetolactate synthase I/III small subunit: ilvN (DK62_49).
(2) (S)-2-Acetolactate <=> 3-Hydroxy-3-methyl-2-oxobutanoic acid (R05071, EC 1.1.1.86). Catalysed by ketol-acid reductoisomerase: ilvC (DK62_55).
(3) 3-Hydroxy-3-methyl-2-oxobutanoic acid => (R)-2,3-Dihydroxy-3-methylbutanoate. (R)-2,3-Dihydroxy-3-methylbutanoate + NADP+ <=> 3-Hydroxy-3-methyl-2-oxobutanoic acid + NADPH + H+ (R04440, EC 1.1.1.86). Catalysed by ketol-acid reductoisomerase: ilvC.
- Alternative to steps 2-3: (S)-2-Acetolactate => (R)-2,3-Dihydroxy-3-methylbutanoate. (R)-2,3-Dihydroxy-3-methylbutanoate + NADP+ <=> (S)-2-Acetolactate + NADPH + H+ (R04439, EC 1.1.1.86). Catalysed by ketol-acid reductoisomerase: ilvC.
(4) (R)-2,3-Dihydroxy-3-methylbutanoate <=> 3-Methyl-2-oxobutanoic acid. (R)-2,3-Dihydroxy-3-methylbutanoate <=> 3-Methyl-2-oxobutanoic acid + H2O (R04441, EC 4.2.1.9). Catalysed by dihydroxy-acid dehydratase: ilvD (DK62_1308).
(5) 3-Methyl-2-oxobutanoic acid <=> L-Valine. L-Valine + 2-Oxoglutarate <=> 3-Methyl-2-oxobutanoic acid + L-Glutamate (R01214, EC 2.6.1.42). Catalysed by branched-chain amino acid aminotransferase: DK62_2768.
(6) New starting compound: 2-Oxobutanoate <=> (S)-2-Aceto-2-hydroxybutanoate. Pyruvate + 2-Oxobutanoate <=> (S)-2-Aceto-2-hydroxybutanoate + CO2 (R08648, EC 2.2.1.6). Catalysed by acetolactate synthase I/II/III large subunit: DK62_2510, ilvB; acetolactate synthase I/III small subunit: ilvN.
(7) (S)-2-Aceto-2-hydroxybutanoate <=> (R)-3-Hydroxy-3-methyl-2-oxopentanoate (R05069, EC 1.1.1.86). Catalysed by ketol-acid reductoisomerase: ilvC.
(8) (R)-3-Hydroxy-3-methyl-2-oxopentanoate => (R)-2,3-Dihydroxy-3-methylpentanoate. (R)-2,3-Dihydroxy-3-methylpentanoate + NADP+ <=> (R)-3-Hydroxy-3-methyl-2-oxopentanoate + NADPH + H+ (R05068, EC 1.1.1.86). Catalysed by ketol-acid reductoisomerase: ilvC.
(9) (R)-2,3-Dihydroxy-3-methylpentanoate <=> (S)-3-Methyl-2-oxopentanoic acid. (R)-2,3-Dihydroxy-3-methylpentanoate <=> (S)-3-Methyl-2-oxopentanoic acid + H2O (R05070, EC 4.2.1.9). Catalysed by dihydroxy-acid dehydratase: ilvD.
(10) (S)-3-Methyl-2-oxopentanoic acid <=> L-Isoleucine. L-Isoleucine + 2-Oxoglutarate <=> (S)-3-Methyl-2-oxopentanoic acid + L-Glutamate (R02199, EC 2.6.1.42). Catalysed by branched-chain amino acid aminotransferase: DK62_2768.

De novo purine biosynthesis, PRPP + glutamine => IMP (module M00048, complete in this genome)
(1) 5-Phospho-alpha-D-ribose 1-diphosphate + L-Glutamine <=> 5-Phosphoribosylamine. 5-Phosphoribosylamine + Diphosphate + L-Glutamate <=> L-Glutamine + 5-Phospho-alpha-D-ribose 1-diphosphate + H2O (R01072, EC 2.4.2.14). Catalysed by amidophosphoribosyltransferase: purF (DK62_952).
(2) 5-Phosphoribosylamine <=> 5'-Phosphoribosylglycinamide. ATP + 5-Phosphoribosylamine + Glycine <=> ADP + Orthophosphate + 5'-Phosphoribosylglycinamide (R04144, EC 6.3.4.13). Catalysed by phosphoribosylamine---glycine ligase: purD (DK62_982).
(3) 5'-Phosphoribosylglycinamide <=> 5'-Phosphoribosyl-N-formylglycinamide. 10-Formyltetrahydrofolate + 5'-Phosphoribosylglycinamide <=> Tetrahydrofolate + 5'-Phosphoribosyl-N-formylglycinamide (R04325, EC 2.1.2.2). Catalysed by phosphoribosylglycinamide formyltransferase 1: purN (DK62_696).
(4) 5'-Phosphoribosyl-N-formylglycinamide <=> 2-(Formamido)-N1-(5'-phosphoribosyl)acetamidine. ATP + 5'-Phosphoribosyl-N-formylglycinamide + L-Glutamine + H2O <=> ADP + Orthophosphate + 2-(Formamido)-N1-(5'-phosphoribosyl)acetamidine + L-Glutamate (R04463, EC 6.3.5.3). Catalysed by phosphoribosylformylglycinamidine synthase subunit PurS: purS (DK62_568); phosphoribosylformylglycinamidine synthase subunit PurQ / glutaminase: purQ (DK62_569); phosphoribosylformylglycinamidine synthase subunit PurL: purL (DK62_572).
(5) 2-(Formamido)-N1-(5'-phosphoribosyl)acetamidine <=> Aminoimidazole ribotide. ATP + 2-(Formamido)-N1-(5'-phosphoribosyl)acetamidine <=> ADP + Orthophosphate + Aminoimidazole ribotide (R04208, EC 6.3.3.1). Catalysed by phosphoribosylformylglycinamidine cyclo-ligase: purM (DK62_695).
(6) Aminoimidazole ribotide <=> 5-Carboxyamino-1-(5-phospho-D-ribosyl)imidazole. ATP + Aminoimidazole ribotide + HCO3- <=> ADP + Orthophosphate + 5-Carboxyamino-1-(5-phospho-D-ribosyl)imidazole (R07404, EC 6.3.4.18). Catalysed by 5-(carboxyamino)imidazole ribonucleotide synthase: purK (DK62_1808).
(7) 5-Carboxyamino-1-(5-phospho-D-ribosyl)imidazole <=> 1-(5-Phospho-D-ribosyl)-5-amino-4-imidazolecarboxylate (R07405, EC 5.4.99.18). Catalysed by 5-(carboxyamino)imidazole ribonucleotide mutase: purE (DK62_1809).
(8) 1-(5-Phospho-D-ribosyl)-5-amino-4-imidazolecarboxylate <=> 1-(5'-Phosphoribosyl)-5-amino-4-(N-succinocarboxamide)-imidazole. ATP + 1-(5-Phospho-D-ribosyl)-5-amino-4-imidazolecarboxylate + L-Aspartate <=> ADP + Orthophosphate + 1-(5'-Phosphoribosyl)-5-amino-4-(N-succinocarboxamide)-imidazole (R04591, EC 6.3.2.6). Catalysed by phosphoribosylaminoimidazole-succinocarboxamide synthase: purC (DK62_567).
(9) 1-(5'-Phosphoribosyl)-5-amino-4-(N-succinocarboxamide)-imidazole <=> 1-(5'-Phosphoribosyl)-5-amino-4-imidazolecarboxamide. 1-(5'-Phosphoribosyl)-5-amino-4-(N-succinocarboxamide)-imidazole <=> Fumarate + 1-(5'-Phosphoribosyl)-5-amino-4-imidazolecarboxamide (R04559, EC 4.3.2.2). Catalysed by adenylosuccinate lyase: purB (DK62_562).
(10) 1-(5'-Phosphoribosyl)-5-amino-4-imidazolecarboxamide <=> 1-(5'-Phosphoribosyl)-5-formamido-4-imidazolecarboxamide. 10-Formyltetrahydrofolate + 1-(5'-Phosphoribosyl)-5-amino-4-imidazolecarboxamide <=> Tetrahydrofolate + 1-(5'-Phosphoribosyl)-5-formamido-4-imidazolecarboxamide (R04560, EC 2.1.2.3). Catalysed by phosphoribosylaminoimidazolecarboxamide formyltransferase / IMP cyclohydrolase: purH (DK62_1749).
(11) 1-(5'-Phosphoribosyl)-5-formamido-4-imidazolecarboxamide <=> IMP. IMP + H2O <=> 1-(5'-Phosphoribosyl)-5-formamido-4-imidazolecarboxamide (R01127, EC 3.5.4.10). Catalysed by phosphoribosylaminoimidazolecarboxamide formyltransferase / IMP cyclohydrolase: purH.

Histidine biosynthesis, PRPP => histidine (module M00026, complete in this genome)
(1) 5-Phospho-alpha-D-ribose 1-diphosphate <=> 1-(5-Phospho-D-ribosyl)-ATP. 1-(5-Phospho-D-ribosyl)-ATP + Diphosphate <=> ATP + 5-Phospho-alpha-D-ribose 1-diphosphate (R01071, EC 2.4.2.17). Catalysed by ATP phosphoribosyltransferase: hisG (DK62_3204); ATP phosphoribosyltransferase regulatory subunit: DK62_3205.
(2) 1-(5-Phospho-D-ribosyl)-ATP <=> Phosphoribosyl-AMP. 1-(5-Phospho-D-ribosyl)-ATP + H2O <=> Phosphoribosyl-AMP + Diphosphate (R04035, EC 3.6.1.31). Catalysed by phosphoribosyl-ATP pyrophosphohydrolase: hisE (DK62_1495).
(3) Phosphoribosyl-AMP <=> 5-(5-Phospho-D-ribosylaminoformimino)-1-(5-phosphoribosyl)-imidazole-4-carboxamide. Phosphoribosyl-AMP + H2O <=> 5-(5-Phospho-D-ribosylaminoformimino)-1-(5-phosphoribosyl)-imidazole-4-carboxamide (R04037, EC 3.5.4.19). Catalysed by phosphoribosyl-AMP cyclohydrolase: DK62_348.
(4) 5-(5-Phospho-D-ribosylaminoformimino)-1-(5-phosphoribosyl)-imidazole-4-carboxamide <=> N-(5'-Phospho-D-1'-ribulosylformimino)-5-amino-1-(5''-phospho-D-ribosyl)-4-imidazolecarboxamide (R04640, EC 5.3.1.16). Catalysed by phosphoribosylformimino-5-aminoimidazole carboxamide ribotide isomerase: hisA (DK62_1497).
(5) N-(5'-Phospho-D-1'-ribulosylformimino)-5-amino-1-(5''-phospho-D-ribosyl)-4-imidazolecarboxamide <=> D-erythro-1-(Imidazol-4-yl)glycerol 3-phosphate. N-(5'-Phospho-D-1'-ribulosylformimino)-5-amino-1-(5''-phospho-D-ribosyl)-4-imidazolecarboxamide + L-Glutamine <=> D-erythro-1-(Imidazol-4-yl)glycerol 3-phosphate + 1-(5'-Phosphoribosyl)-5-amino-4-imidazolecarboxamide + L-Glutamate (R04558, EC 4.3.2.10). Catalysed by imidazole glycerol-phosphate synthase subunit HisF: hisF (DK62_1496); imidazole glycerol-phosphate synthase subunit HisH: hisH (DK62_1498).
(6) D-erythro-1-(Imidazol-4-yl)glycerol 3-phosphate <=> 3-(Imidazol-4-yl)-2-oxopropyl phosphate. D-erythro-1-(Imidazol-4-yl)glycerol 3-phosphate <=> 3-(Imidazol-4-yl)-2-oxopropyl phosphate + H2O (R03457, EC 4.2.1.19). Catalysed by imidazoleglycerol-phosphate dehydratase: DK62_1500.
(7) 3-(Imidazol-4-yl)-2-oxopropyl phosphate <=> L-Histidinol phosphate. L-Histidinol phosphate + 2-Oxoglutarate <=> 3-(Imidazol-4-yl)-2-oxopropyl phosphate + L-Glutamate (R03243, EC 2.6.1.9). Catalysed by histidinol-phosphate aminotransferase: hisC (DK62_1594), DK62_765.
(8) L-Histidinol phosphate <=> L-Histidinol. L-Histidinol phosphate + H2O <=> L-Histidinol + Orthophosphate (R03013, EC 3.1.3.15). Catalysed by histidinol-phosphatase: hisN (DK62_2202).
(9) L-Histidinol <=> L-Histidinal. L-Histidinol + NAD+ <=> L-Histidinal + NADH + H+ (R03012, EC 1.1.1.23). Catalysed by histidinol dehydrogenase: hisD (DK62_1129).
(10) L-Histidinal <=> L-Histidine. L-Histidinal + H2O + NAD+ <=> L-Histidine + NADH + H+ (R01163, EC 1.1.1.23). Catalysed by histidinol dehydrogenase: hisD.

Lysine biosynthesis, succinyl-DAP pathway, aspartate => lysine (module M00016, complete in this genome)
(1) L-Aspartate <=> 4-Phospho-L-aspartate. ATP + L-Aspartate <=> ADP + 4-Phospho-L-aspartate (R00480, EC 2.7.2.4). Catalysed by aspartate kinase: DK62_1697.
(2) 4-Phospho-L-aspartate <=> L-Aspartate 4-semialdehyde. L-Aspartate 4-semialdehyde + Orthophosphate + NADP+ <=> 4-Phospho-L-aspartate + NADPH + H+ (R02291, EC 1.2.1.11). Catalysed by aspartate-semialdehyde dehydrogenase: asd (DK62_2568).
(3) L-Aspartate 4-semialdehyde <=> (2S,4S)-4-Hydroxy-2,3,4,5-tetrahydrodipicolinate. L-Aspartate 4-semialdehyde + Pyruvate <=> (2S,4S)-4-Hydroxy-2,3,4,5-tetrahydrodipicolinate + H2O (R10147, EC 4.3.3.7). Catalysed by 4-hydroxy-tetrahydrodipicolinate synthase: DK62_3021, dapA (DK62_757).
(4) (2S,4S)-4-Hydroxy-2,3,4,5-tetrahydrodipicolinate <=> 2,3,4,5-Tetrahydrodipicolinate. 2,3,4,5-Tetrahydrodipicolinate + NAD+ + H2O <=> (2S,4S)-4-Hydroxy-2,3,4,5-tetrahydrodipicolinate + NADH + H+ (R04198, EC 1.17.1.8). Catalysed by 4-hydroxy-tetrahydrodipicolinate reductase: dapB (DK62_2406). Alternatively: 2,3,4,5-Tetrahydrodipicolinate + NADP+ + H2O <=> (2S,4S)-4-Hydroxy-2,3,4,5-tetrahydrodipicolinate + NADPH + H+ (R04199, EC 1.17.1.8). Catalysed by 4-hydroxy-tetrahydrodipicolinate reductase: dapB.
(5) 2,3,4,5-Tetrahydrodipicolinate <=> N-Succinyl-2-L-amino-6-oxoheptanedioate. Succinyl-CoA + 2,3,4,5-Tetrahydrodipicolinate + H2O <=> CoA + N-Succinyl-2-L-amino-6-oxoheptanedioate (R04365, EC 2.3.1.117). Catalysed by 2,3,4,5-tetrahydropyridine-2,6-dicarboxylate N-succinyltransferase: dapD (DK62_2427).
(6) N-Succinyl-2-L-amino-6-oxoheptanedioate <=> N-Succinyl-LL-2,6-diaminoheptanedioate. N-Succinyl-LL-2,6-diaminoheptanedioate + 2-Oxoglutarate <=> N-Succinyl-2-L-amino-6-oxoheptanedioate + L-Glutamate (R04475, EC 2.6.1.17). Catalysed by acetylornithine/N-succinyldiaminopimelate aminotransferase: argD (DK62_1082).
(7) N-Succinyl-LL-2,6-diaminoheptanedioate <=> LL-2,6-Diaminoheptanedioate. N-Succinyl-LL-2,6-diaminoheptanedioate + H2O <=> Succinate + LL-2,6-Diaminoheptanedioate (R02734, EC 3.5.1.18). Catalysed by succinyl-diaminopimelate desuccinylase: dapE (DK62_2425).
(8) LL-2,6-Diaminoheptanedioate <=> meso-2,6-Diaminoheptanedioate (R02735, EC 5.1.1.7). Catalysed by diaminopimelate epimerase: dapF (DK62_1643).
(9) meso-2,6-Diaminoheptanedioate <=> L-Lysine. meso-2,6-Diaminoheptanedioate <=> L-Lysine + CO2 (R00451, EC 4.1.1.20). Catalysed by diaminopimelate decarboxylase: lysA (DK62_1598).

Leucine degradation, leucine => acetoacetate + acetyl-CoA (module M00036, complete in this genome)
(1) L-Leucine <=> 4-Methyl-2-oxopentanoate. L-Leucine + 2-Oxoglutarate <=> 4-Methyl-2-oxopentanoate + L-Glutamate (R01090, EC 2.6.1.42). Catalysed by branched-chain amino acid aminotransferase: DK62_2768.
